MEint1953 (celawson87/reverseEcology): Purine metabolism
Organism: an organism or community that the file does not name
30 reactions and 39 genes.
The model file names no subsystems; reactions are grouped by the subsystem or pathway that their identifiers have in BiGG, VMH, KEGG or MetaCyc, so a group may be only a fragment of its pathway.

1. ATP:sulfate adenylyltransferase, EC 2.7.7.4
   ATP + H+ + Sulfate <-> PPi + APS  (cytosol)
   Genes: (MEint1953_CDS_2876 or MEint1953_CDS_1681 or MEint1953_CDS_3815) or (MEint1953_CDS_3816 or MEint1953_CDS_2877 or MEint1953_CDS_4009 or MEint1953_CDS_3817)

2. ATP:adenylylsulfate 3'-phosphotransferase, EC 2.7.1.25
   APS + ATP <-> ADP + 3-phosphoadenylylsulfate  (cytosol)
   Genes: MEint1953_CDS_3817

3. GMP:pyrophosphate phosphoribosyltransferase, EC 2.4.2.22, 2.4.2.7, 2.4.2.8
   Guanine + PRPP -> GMP + PPi  (cytosol)
   Genes: MEint1953_CDS_3218 or MEint1953_CDS_4515

4. ATP:(d)GMP phosphotransferase, EC 2.7.4.8
   ATP + GMP <-> ADP + GDP  (cytosol)
   Genes: MEint1953_CDS_4613

5. ATP:GTP 3'-pyrophosphotransferase, EC 2.7.6.5
   ATP + GTP <-> Guanosine 5'-triphosphate,3'-diphosphate + AMP  (cytosol)
   Genes: MEint1953_CDS_3045

6. ATP:AMP phosphotransferase, EC 2.7.4.11, 2.7.4.3
   ATP + dAMP <-> ADP + dADP  (cytosol)
   Genes: MEint1953_CDS_2917

7. ATP:nucleoside-diphosphate phosphatransferase, EC 2.7.4.6
   dADP + ATP <-> ADP + dATP  (cytosol)
   Genes: MEint1953_CDS_3880 or MEint1953_CDS_3779

8. 1-(5-Phosphoribosyl)-5-amino-4-carboxyimidazole:L-aspartate ligase, EC 6.3.2.6
   ATP + L-Aspartate + 5'-Phosphoribosyl-4-carboxy-5-aminoimidazole -> 2 H+ + SAICAR + ADP + Phosphate  (cytosol)
   Genes: MEint1953_CDS_4001 or MEint1953_CDS_4163

9. 1-(5'-Phosphoribosyl)-5-amino-4-(N-succinocarboxamide)-imidazole, EC 4.3.2.2
   SAICAR <-> AICAR + Fumarate  (cytosol)
   Genes: MEint1953_CDS_4002 or MEint1953_CDS_4162

10. N6-(1,2-Dicarboxyethyl)AMP AMP-lyase, EC 4.3.2.2
   Adenylosuccinate <-> Fumarate + AMP  (cytosol)
   Genes: MEint1953_CDS_4002 or MEint1953_CDS_4162

11. 10-Formyltetrahydrofolate:5'-phosphoribosyl-5-amino-4-, EC 2.1.2.3
   10-Formyltetrahydrofolate + AICAR <-> FAICAR + Tetrahydrofolate  (cytosol)
   Genes: MEint1953_CDS_4436 and MEint1953_CDS_4436

12. 10-Formyltetrahydrofolate:5'-phosphoribosylglycinamide, EC 2.1.2.2
   GAR + 10-Formyltetrahydrofolate <-> H+ + N-Formyl-GAR + Tetrahydrofolate  (cytosol)
   Genes: MEint1953_CDS_4437

13. 5'-Phosphoribosylformylglycinamide:L-glutamine amido-ligase, EC 6.3.5.3
   N-Formyl-GAR + L-Glutamine + H2O + ATP -> H+ + 5'-Phosphoribosylformylglycinamidine + ADP + Phosphate + L-Glutamate  (cytosol)
   Genes: unknown gene and (MEint1953_CDS_3997 or MEint1953_CDS_4167) and (MEint1953_CDS_3999 or MEint1953_CDS_4165)

14. 2-(Formamido)-N1-(5-phosphoribosyl)acetamidine cyclo-ligase, EC 6.3.3.1
   5'-Phosphoribosylformylglycinamidine + ATP <-> H+ + AIR + ADP + Phosphate  (cytosol)
   Genes: MEint1953_CDS_3995

15. IMP 1,2-hydrolase (decyclizing), EC 2.1.2.3, 3.5.4.10
   H2O + IMP <-> FAICAR  (cytosol)
   Genes: MEint1953_CDS_4436 and MEint1953_CDS_4436

16. IMP:pyrophosphate phosphoribosyltransferase, EC 2.4.2.8
   HYXN + PRPP -> IMP + PPi  (cytosol)
   Genes: MEint1953_CDS_3218 or MEint1953_CDS_4515

17. IMP:NAD+ oxidoreductase, EC 1.1.1.205
   NAD + H2O + IMP <-> H+ + NADH + XMP  (cytosol)
   Genes: MEint1953_CDS_2306 or MEint1953_CDS_3388 or MEint1953_CDS_3224

18. Xanthosine-5'-phosphate:L-glutamine amido-ligase (AMP-forming), EC 6.3.5.2
   L-Glutamine + ATP + H2O + XMP -> H+ + GMP + PPi + AMP + L-Glutamate  (cytosol)
   Genes: MEint1953_CDS_4446

19. IMP:L-aspartate ligase (GDP-forming), EC 6.3.4.4
   L-Aspartate + GTP + IMP -> 2 H+ + Adenylosuccinate + GDP + Phosphate  (cytosol)
   Genes: MEint1953_CDS_4160

20. ADPribose ribophosphohydrolase, EC 3.6.1.-, 3.6.1.13, 3.6.1.21
   H2O + ADPribose -> AMP + ribose-5-phosphate  (cytosol)
   Genes: MEint1953_CDS_4569 or MEint1953_CDS_4083

21. ATP:nucleoside-diphosphate phosphatransferase, EC 2.7.4.6
   IDP + ATP <-> ADP + ITP  (cytosol)
   Genes: MEint1953_CDS_3880 or MEint1953_CDS_3779

22. 5-Phosphoribosylamine:pyrophosphate phosphoribosyltransferase, EC 2.4.2.14
   PRPP + H2O + L-Glutamine -> L-Glutamate + PPi + 5-Phosphoribosylamine  (cytosol)
   Genes: MEint1953_CDS_3996 or MEint1953_CDS_4168

23. 5-Phospho-D-ribosylamine:glycine ligase (ADP-forming), EC 6.3.4.13
   ATP + 5-Phosphoribosylamine + Glycine -> H+ + GAR + Phosphate + ADP  (cytosol)
   Genes: MEint1953_CDS_4003 or MEint1953_CDS_4161

24. ATP:AMP phosphotransferase, EC 2.7.4.3
   ATP + AMP <-> 2 ADP  (cytosol)
   Genes: MEint1953_CDS_2917

25. 1-(5-Phospho-D-ribosyl)-5-amino-4-imidazolecarboxylate carboxy-lyase, EC 4.1.1.21
   5'-Phosphoribosyl-4-carboxy-5-aminoimidazole + H+ -> CO2 + AIR  (cytosol)
   Genes: MEint1953_CDS_3714 or MEint1953_CDS_1390

26. ATP pyrophosphate-lyase (cyclizing), EC 4.6.1.1
   ATP -> cAMP + PPi  (cytosol)
   Genes: MEint1953_CDS_2750

27. ATP:(d)GMP phosphotransferase, EC 2.7.4.12, 2.7.4.8
   ATP + dGMP <-> dGDP + ADP  (cytosol)
   Genes: MEint1953_CDS_4613

28. ATP:nucleoside-diphosphate phosphatransferase, EC 2.7.4.6
   dGDP + ATP <-> ADP + dGTP  (cytosol)
   Genes: MEint1953_CDS_3880 or MEint1953_CDS_3779

29. XMP:pyrophosphate phosphoribosyltransferase, EC 2.4.2.22, 2.4.2.8
   XAN + PRPP -> PPi + XMP  (cytosol)
   Genes: MEint1953_CDS_3218 or MEint1953_CDS_4515

30. ATP:nucleoside-diphosphate phosphatransferase, EC 2.7.4.6
   ATP + GDP <-> ADP + GTP  (cytosol)
   Genes: MEint1953_CDS_3880 or MEint1953_CDS_3779

Genes: MEint1953_CDS_3995, MEint1953_CDS_2876, MEint1953_CDS_1681, MEint1953_CDS_3815, MEint1953_CDS_3816, MEint1953_CDS_2877, MEint1953_CDS_4009, MEint1953_CDS_3817, MEint1953_CDS_4436, MEint1953_CDS_3218, MEint1953_CDS_4515, MEint1953_CDS_3880, MEint1953_CDS_3779, MEint1953_CDS_3045, MEint1953_CDS_2917, MEint1953_CDS_4613, MEint1953_CDS_4002, MEint1953_CDS_4162, MEint1953_CDS_4001, MEint1953_CDS_4163, MEint1953_CDS_3997, MEint1953_CDS_4167, MEint1953_CDS_3999, MEint1953_CDS_4165, MEint1953_CDS_4569, MEint1953_CDS_4083, MEint1953_CDS_4446, MEint1953_CDS_3996, MEint1953_CDS_4168, MEint1953_CDS_2306, MEint1953_CDS_3388, MEint1953_CDS_3224, MEint1953_CDS_3714, MEint1953_CDS_1390, MEint1953_CDS_4160, MEint1953_CDS_2750, MEint1953_CDS_4437, MEint1953_CDS_4003, MEint1953_CDS_4161